Citric acid cycle in Salmonella enterica subsp enterica serovar Newport str SL254
Subsystem of AGORA2 Salmonella enterica subsp enterica serovar Newport str SL254, a genome-scale metabolic model of Salmonella enterica subsp enterica serovar Newport str SL254, version 2.01. It holds 23 reactions and 41 genes.

1. aconitase (half-reaction A, Citrate hydro-lyase) (ACONTa), EC 4.2.1.3
   Citrate ⇌ cis-Aconitate + Water  (cytosol)
   Genes: MB33_RS17340 or ((WP_000099475.1 or MB33_RS09910) and MB33_RS09910)
   MetaNetX MNXR443

2. aconitase (half-reaction B, Isocitrate hydro-lyase) (ACONTb), EC 4.2.1.3
   cis-Aconitate + Water ⇌ Isocitrate  (cytosol)
   Genes: MB33_RS17340 or ((MB33_RS09910 or WP_000099475.1) and MB33_RS09910)
   MetaNetX MNXR30609

3. isocitrate dehydrogenase NAD irreversible (ICDHxi)
   Isocitrate + Nicotinamide adenine dinucleotide → 2-Oxoglutarate + Carbon dioxide + Nicotinamide adenine dinucleotide - reduced  (cytosol)

4. 2-oxoglutarate dehydrogenase (r0163c), EC 1.2.4.2
   2-Oxoglutarate + proton + Thiamine diphosphate → 3-Carboxy-1-hydroxypropyl-ThPP + Carbon dioxide  (cytosol)
   Genes: 423368.8.325_13.peg or 423368.8.917_11.peg or 423368.8.918_12.peg
   MetaNetX MNXR70375

5. 3-Carboxy-1-hydroxypropyl-ThPP:lipoamide (3CARLPDH), EC 1.2.4.2
   3-Carboxy-1-hydroxypropyl-ThPP + lipoamide ⇌ S-Succinyldihydrolipoamide + Thiamine diphosphate  (cytosol)
   Genes: 423368.8.325_13.peg or 423368.8.917_11.peg or 423368.8.918_12.peg
   MetaNetX MNXR79613

6. Isocitrate Dehydrogenase (NADP) (ICDHy), EC 1.1.1.42
   Isocitrate + Nicotinamide adenine dinucleotide phosphate → 2-Oxoglutarate + Carbon dioxide + Nicotinamide adenine dinucleotide phosphate - reduced  (cytosol)
   Genes: 423368.8.1453_7.peg

7. Isocitrate lyase (ICL), EC 4.1.3.1
   Isocitrate → glyoxylate + Succinate  (cytosol)
   Genes: 423368.8.4495_41.peg
   MetaNetX MNXR31733

8. succinate dehydrogenase (SUCD1i)
   Flavin adenine dinucleotide oxidized + Succinate → Flavin adenine dinucleotide reduced + Fumarate  (cytosol)

9. fumarate reductase (FRD2), EC 1.3.99.1
   Fumarate + Menaquinol 8 → Menaquinone 8 + Succinate  (cytosol)
   Genes: 423368.8.4669_26.peg or 423368.8.4670_24.peg or 423368.8.4672_22.peg
   MetaNetX MNXR26704

10. succinate dehydrogenase (irreversible) (menaquinone8) (SUCDimq)
   Menaquinone 8 + Succinate → Fumarate + Menaquinol 8  (cytosol)
   Genes: 423368.8.913_29.peg or 423368.8.914_33.peg

11. fumarate reductase (FRD3), EC 1.3.99.1
   2-Demethylmenaquinol 8 + Fumarate → 2-Demethylmenaquinone 8 + Succinate  (cytosol)
   Genes: 423368.8.4669_26.peg or 423368.8.4670_24.peg or 423368.8.4672_22.peg
   MetaNetX MNXR69006

12. succinate dehydrogenase (irreversible) (SUCDi), EC 1.3.5.2
   Ubiquinone-8 + Succinate → Fumarate + Ubiquinol-8  (cytosol)
   Genes: 423368.8.913_29.peg or 423368.8.914_33.peg
   MetaNetX MNXR69008

13. fumarate reductase (FRD7), EC 1.3.99.1
   Fumarate + Ubiquinol-8 → Ubiquinone-8 + Succinate  (cytosol)

14. succinyl-CoA synthetase (ADP-forming) (SUCOAS), EC 6.2.1.5
   ATP + Coenzyme A + Succinate ⇌ ADP + hydrogenphosphate + Succinyl-CoA  (cytosol)
   Genes: 423368.8.919_21.peg or 423368.8.920_20.peg
   MetaNetX MNXR4958

15. succinyl-CoA:enzyme N6-(dihydrolipoyl)lysine S-succinyltransferase, irreversible (r0556ci)
   dihydrolipoamide + Succinyl-CoA → S-Succinyldihydrolipoamide + Coenzyme A  (cytosol)
   Genes: 423368.8.325_13.peg or 423368.8.917_11.peg or 423368.8.918_12.peg

16. Fumarase (FUM), EC 4.2.1.2
   Fumarate + Water ⇌ L-malate  (cytosol)
   Genes: 423368.8.1687_34.peg or 423368.8.1688_36.peg or 423368.8.4617_35.peg or 423368.8.4653_36.peg or 423368.8.941.peg
   Rhea 12463; KEGG R01082; MetaNetX MNXR99705

17. Malate Dehydrogenase (MDH), EC 1.1.1.299, 1.1.1.37
   L-malate + Nicotinamide adenine dinucleotide ⇌ proton + Nicotinamide adenine dinucleotide - reduced + Oxaloacetate  (cytosol)
   Genes: 423368.8.3371_38.peg or 423368.8.3650_38.peg
   Rhea 21435; KEGG R00342; MetaNetX MNXR101439

18. ITP oxaloacetate carboxy lyase adding ITP phosphoenolpyruvate forming, irreversible (OAACLi)
   ITP(3-) + Oxaloacetate → Carbon dioxide + IDP(3-) + Phosphoenolpyruvate  (cytosol)
   Genes: WP_006494236.1 or MB33_RS21915

19. Oxaloacetate synthase, reversible (OAASr), EC 2.3.3.1, 2.3.3.3, 4.1.3.7
   Citrate + Coenzyme A + proton ⇌ Acetyl-CoA + Water + Oxaloacetate  (cytosol)
   Genes: 423368.8.912.peg
   MetaNetX MNXR1298

20. phosphoenolpyruvate carboxykinase (PPCK), EC 4.1.1.49
   ATP + Oxaloacetate → ADP + Carbon dioxide + Phosphoenolpyruvate  (cytosol)
   Genes: MB33_RS20800

21. malic enzyme (NAD) (ME1), EC 1.1.1.38
   L-malate + Nicotinamide adenine dinucleotide → Carbon dioxide + Nicotinamide adenine dinucleotide - reduced + Pyruvate  (cytosol)
   Genes: MB33_RS10660 or WP_000450509.1
   MetaNetX MNXR3470

22. Citrate Lyase (CITL), EC 4.1.3.6
   Citrate → Acetate + Oxaloacetate  (cytosol)
   Genes: (MB33_RS14995 or MB33_RS17850) or (MB33_RS15000 or MB33_RS17845) or (MB33_RS17855 or MB33_RS14990)
   Rhea 10763; KEGG R00362; MetaNetX MNXR96731

23. succinate dehyrdogenase (SUCD4), EC 1.3.99.1
   Flavin adenine dinucleotide reduced + Ubiquinone-8 ⇌ Flavin adenine dinucleotide oxidized + Ubiquinol-8  (cytosol)
   Genes: ((WP_000775561.1 or MB33_RS19355 or MB33_RS14425) and (MB33_RS19360 or MB33_RS14420)) or MB33_RS14435 or MB33_RS14430
   MetaNetX MNXR84240

Genes: 423368.8.325_13.peg, 423368.8.917_11.peg, 423368.8.918_12.peg, MB33_RS17340, WP_000099475.1, MB33_RS09910, MB33_RS14995, MB33_RS17850, MB33_RS15000, MB33_RS17845, MB33_RS17855, MB33_RS14990, 423368.8.4669_26.peg, 423368.8.4670_24.peg, 423368.8.4672_22.peg, 423368.8.1687_34.peg, 423368.8.1688_36.peg, 423368.8.4617_35.peg, 423368.8.4653_36.peg, 423368.8.941.peg, 423368.8.1453_7.peg, 423368.8.4495_41.peg, 423368.8.3371_38.peg, 423368.8.3650_38.peg, MB33_RS10660, WP_000450509.1, WP_006494236.1, MB33_RS21915, 423368.8.912.peg, MB33_RS20800, WP_000775561.1, MB33_RS19355, MB33_RS14425, MB33_RS19360, MB33_RS14420, MB33_RS14435, MB33_RS14430, 423368.8.913_29.peg, 423368.8.914_33.peg, 423368.8.919_21.peg, 423368.8.920_20.peg